Transport [c, er] in Saccharomyces cerevisiae S288C
Subsystem of The Consensus Genome-Scale Metabolic Model of Yeast (hongzhonglu/digital_cell_course), a genome-scale metabolic model of Saccharomyces cerevisiae S288C. It holds 27 reactions and 3 genes.

- 1D-myo-inositol 1-phosphate [endoplasmic reticulum] <=> 1D-myo-inositol 1-phosphate [cytoplasm]. 1D-myo-inositol 1-phosphate transport, no gene assigned.
- ADP [cytoplasm] <=> ADP [endoplasmic reticulum]. ADP transport, no gene assigned.
- ATP [cytoplasm] <=> ATP [endoplasmic reticulum]. ATP transport, no gene assigned.
- CO2 [cytoplasm] <=> CO2 [endoplasmic reticulum]. CO2 transport, no gene assigned.
- CoA [cytoplasm] <=> CoA [endoplasmic reticulum]. coenzyme A transport, no gene assigned.
- dolichyl phosphate [cytoplasm] <=> dolichyl phosphate [endoplasmic reticulum]. dolichol phosphate transport, no gene assigned.
- ergosta-5,7,22,24(28)-tetraen-3beta-ol [cytoplasm] <=> ergosta-5,7,22,24(28)-tetraen-3beta-ol [endoplasmic reticulum]. ergosta-5,6,22,24,(28)-tetraen-3beta-ol transport, no gene assigned.
- ergosterol [endoplasmic reticulum] <=> ergosterol [cytoplasm]. ergosterol transport, no gene assigned.
- H+ [cytoplasm] <=> H+ [endoplasmic reticulum]. H+ diffusion, no gene assigned.
- hexacosanoyl-CoA [cytoplasm] <=> hexacosanoyl-CoA [endoplasmic reticulum]. hexacosanoyl-CoA transport, no gene assigned.
- mannan [cytoplasm] <=> mannan [endoplasmic reticulum]. mannan transport, no gene assigned.
- NADP(+) [cytoplasm] <=> NADP(+) [endoplasmic reticulum]. NADP(+) transport, no gene assigned.
- NADPH [cytoplasm] <=> NADPH [endoplasmic reticulum]. NADPH transport, no gene assigned.
- oxygen [cytoplasm] <=> oxygen [endoplasmic reticulum]. O2 transport, no gene assigned.
- palmitoyl-CoA [cytoplasm] <=> palmitoyl-CoA [endoplasmic reticulum]. palmitoyl-CoA transport, no gene assigned.
- squalene [cytoplasm] <=> squalene [endoplasmic reticulum]. squalene transport, no gene assigned.
- (S)-2,3-epoxysqualene [endoplasmic reticulum] <=> (S)-2,3-epoxysqualene [cytoplasm]. squalene-2,3-epoxide transport, no gene assigned.
- tetracosanoyl-CoA [cytoplasm] <=> tetracosanoyl-CoA [endoplasmic reticulum]. tetracosanoyl-CoA transport, no gene assigned.
- H2O [cytoplasm] <=> H2O [endoplasmic reticulum]. water diffusion, encoded by AQY2 [YLL052C] or AQY1 [YPR192W].
- long-chain base backbone [endoplasmic reticulum] => long-chain base backbone [cytoplasm]. long-chain base transport, no gene assigned. pseudo-reaction part of the SLIMEr formalism (PR #112); units in mg/gDWh
- long-chain base phosphate backbone [endoplasmic reticulum] => long-chain base phosphate backbone [cytoplasm]. long-chain base phosphate transport, no gene assigned. pseudo-reaction part of the SLIMEr formalism (PR #112); units in mg/gDWh
- ATP [cytoplasm] + H2O [cytoplasm] + Mn(2+) [cytoplasm] <=> ADP [cytoplasm] + H+ [cytoplasm] + phosphate [cytoplasm] + Mn(2+) [endoplasmic reticulum]. Manganese-transporting ATPase 1 (EC 3.6.3.-), encoded by SPF1 [YEL031W]. added after new annotation (PR #142)
- acetate [cytoplasm] <=> acetate [endoplasmic reticulum]. acetate transport, no gene assigned. added after Gapfilling (PR #185); rhea:27814; unknown transporter
- H+ [cytoplasm] + O-phosphoethanolamine [cytoplasm] <=> H+ [endoplasmic reticulum] + O-phosphoethanolamine [endoplasmic reticulum]. O-phosphoethanolamine transport, no gene assigned. added after Gapfilling (PR #185); seed:rxn05716; unknown transporter
- UMP [cytoplasm] <=> UMP [endoplasmic reticulum]. UMP transport, no gene assigned. added after Gapfilling (PR #185); rhea:27926; unknown transporter
- glutathione [cytoplasm] <=> glutathione [endoplasmic reticulum]. glutathione transport, no gene assigned. added after Gapfilling (PR #185); seed:rxn08677; unknown transporter
- UDP-D-glucose [cytoplasm] <=> UDP-D-glucose [endoplasmic reticulum]. UDP-D-glucose transport, no gene assigned. added after Gapfilling (PR #185); seed:rxn09353; unknown transporter